YL45 (AGStecher/OMM12-Resource): L-aspartate degradation II
Organism: Turicimonas muris
8 reactions and 2 genes.

1. (S)-malate:NAD+ oxidoreductase, EC 1.1.1.37
   NAD + L-Malate <-> H+ + NADH + Oxaloacetate  (cytosol)
   Genes: QQQ96646_1

2. L-Aspartate:2-oxoglutarate aminotransferase, EC 2.6.1.1
   2-Oxoglutarate + L-Aspartate <-> L-Glutamate + Oxaloacetate  (cytosol)
   Genes: QQQ96120_1

3. L-Phenylalanine:2-oxoglutarate aminotransferase, EC 2.6.1.57
   2-Oxoglutarate + L-Phenylalanine <-> L-Glutamate + Phenylpyruvate  (cytosol)
   Genes: QQQ96120_1

4. L-Tyrosine:2-oxoglutarate aminotransferase, EC 2.6.1.57
   2-Oxoglutarate + L-Tyrosine <-> L-Glutamate + p-hydroxyphenylpyruvate  (cytosol)
   Genes: QQQ96120_1

5. L-Cysteine:2-oxoglutarate aminotransferase, EC 2.6.1.1
   2-Oxoglutarate + L-Cysteine <-> L-Glutamate + Mercaptopyruvate  (cytosol)
   Genes: QQQ96120_1

6. L-Cysteate:2-oxoglutarate aminotransferase, EC 2.6.1.1
   2-Oxoglutarate + L-Cysteate <-> L-Glutamate + 3-Sulfopyruvate  (cytosol)
   Genes: QQQ96120_1

7. 3-Sulfino-L-alanine:2-oxoglutarate aminotransferase, EC 2.6.1.1
   2-Oxoglutarate + 3-Sulfinoalanine <-> L-Glutamate + 3-Sulfinopyruvate  (cytosol)
   Genes: QQQ96120_1

8. L-erythro-4-Hydroxyglutamate:2-oxoglutarate aminotransferase, EC 2.6.1.1
   2-Oxoglutarate + (2S,4R)-2-amino-4-hydroxypentanedioate <-> L-Glutamate + (2R)-2-hydroxy-4-oxopentanedioate  (cytosol)
   Genes: QQQ96120_1

Genes: QQQ96646_1, QQQ96120_1